Cardiolipin Biosynthesis CL(15:0/16:0/16:0/23:0) (SMP0204670)

Organism: Homo sapiens
Category: Metabolite Pathway / Metabolic

Description
Cardiolipin (CL) is an important component of the inner mitochondrial membrane where it constitutes about 20% of the total lipid composition. It is essential for the optimal function of numerous enzymes that are involved in mitochondrial energy metabolism (Wikipedia). Cardiolipin biosynthesis occurs mainly in the mitochondria, but there also exists an alternative synthesis route for CDP-diacylglycerol that takes place in the endoplasmic reticulum. This second route may supplement this pathway. All membrane-localized enzymes are coloured dark green in the image. First, dihydroxyacetone phosphate (or glycerone phosphate) from glycolysis is used by the cytosolic enzyme glycerol-3-phosphate dehydrogenase [NAD(+)] to synthesize sn-glycerol 3-phosphate. Second, the mitochondrial outer membrane enzyme glycerol-3-phosphate acyltransferase esterifies an acyl-group to the sn-1 position of sn-glycerol 3-phosphate to form 1-acyl-sn-glycerol 3-phosphate (lysophosphatidic acid or LPA). Third, the enzyme 1-acyl-sn-glycerol-3-phosphate acyltransferase converts LPA into phosphatidic acid (PA or 1,2-diacyl-sn-glycerol 3-phosphate) by esterifying an acyl-group to the sn-2 position of the glycerol backbone. PA is then transferred to the inner mitochondrial membrane to continue cardiolipin synthesis. Fourth, magnesium-dependent phosphatidate cytidylyltransferase catalyzes the conversion of PA into CDP-diacylglycerol. Fifth, CDP-diacylglycerol--glycerol-3-phosphate 3-phosphatidyltransferase synthesizes phosphatidylglycerophosphate (PGP). Sixth, phosphatidylglycerophosphatase and protein-tyrosine phosphatase dephosphorylates PGP to form phosphatidylglycerol (PG). Last, cardiolipin synthase catalyzes the synthesis of cardiolipin by transferring a phosphatidyl group from a second CDP-diacylglycerol to PG. It requires a divalent metal cation cofactor.

Reactions among these elements
1. Dihydroxyacetone phosphate + NADH => Glycerol 3-phosphate + NAD; catalyst: Glycerol-3-phosphate dehydrogenase [NAD(+)], cytoplasmic (GPD1)
2. CDP-DG(15:0/16:0) + Glycerol 3-phosphate => PGP(15:0/16:0) + Cytidine monophosphate; catalyst: CDP-diacylglycerol--glycerol-3-phosphate 3-phosphatidyltransferase, mitochondrial
3. Pentadecanoyl-CoA + Glycerol 3-phosphate => Coenzyme A + LysoPA(15:0/0:0); catalyst: Glycerol-3-phosphate acyltransferase (GPAM), glycerol-3-phosphate acyltransferase

Proteins
Glycerol-3-phosphate dehydrogenase [NAD(+)], cytoplasmic (GPD1, P21695); 1-Acyl-sn-glycerol-3-phosphate acyltransferase epsilon (AGPAT5, Q9NUQ2); Phosphatidate cytidylyltransferase 2 (CDS2, O95674); CDP-diacylglycerol--glycerol-3-phosphate 3-phosphatidyltransferase, mitochondrial (PGS1, Q32NB8); Phosphatidylglycerophosphatase and protein-tyrosine phosphatase 1 (PTPMT1, Q8WUK0); Cardiolipin synthase (CRLS1, Q9UJA2); Glycerol-3-phosphate acyltransferase

Genes in the diagram
GPAM

Metabolites
CDP-DG(15:0/16:0); Coenzyme A; Cytidine monophosphate; Cytidine triphosphate; Dihydroxyacetone phosphate; Glycerol 3-phosphate; Hydrogen Ion; LysoPA(15:0/0:0); NAD; NADH; PA(15:0/16:0); Pentadecanoyl-CoA; PG(16:0/16:0); PGP(15:0/16:0); Phosphate; Pyrophosphate; Water

References
PMID 16678169, PMID 21173190, PMID 22409430, PMID 16460752, PMID 24549054, PMID 7772607, PMID 14702039, PMID 17974005